Chloroalkane and chloroalkene degradation in Nesterenkonia sandarakina
Subsystem of 317018.4 (emmamglass/ProbioticsAndWomensHealth), a genome-scale metabolic model of Nesterenkonia sandarakina. It holds 5 reactions and 17 genes.
The model file names no subsystems; reactions are grouped by the subsystem or pathway that their identifiers have in BiGG, VMH, KEGG or MetaCyc, so a group may be only a fragment of its pathway.
Gene identifiers with a prefix, such as bcg:BCG9842_B1741, appear to be sequence matches in KEGG and can belong to other species.

- cis-3-Chloro-2-propene-1-ol + NAD <=> cis-3-Chloroallyl aldehyde + NADH + H+ in the cytosol. cis-3-Chloro-2-propene-1-ol:NAD+ oxidoreductase (EC 1.1.1.1), encoded by bcg:BCG9842_B1741 or cig:E7741_13810 or cmq:B840_04155 or msm:MSMEG_6616 or msed:E3O41_02550 or rer:RER_26460 or ntm:BTDUT50_02400 or mts:MTES_1651 or hma:pNG7103.
- H2O + cis-3-Chloroallyl aldehyde => cis-3-Chloroacrylic acid + 3 H+ in the cytosol. rxn06890 (EC 1.2.1.3), encoded by nda:Ndas_1930 or sld:T261_0279 or bme:BMEII0141.
- Ethyne + H2O + ATP + H+ + Reducedferredoxin <=> Ethylene + ADP + Phosphate + Oxidizedferredoxin in the cytosol. Reduced Ferredoxin:Acetylene Oxidoreductase (Atp-Hydrolysing) (EC 1.18.6.1), encoded by geo:Geob_2455 or slt:Slit_0881 or csep:CP523_11315 or fpla:A4U99_06700.
- 2-Chloroethanal + H2O + NAD <=> Chloroacetic acid + NADH + 2 H+ in the cytosol. Chloroacetaldehyde:NAD+ oxidoreductase (EC 1.2.1.-, 1.2.1.3), encoded by nda:Ndas_1930 or sld:T261_0279 or bme:BMEII0141.
- H2O + NAD + Formaldehyde <=> NADH + Formate + 2 H+ in the cytosol. Formaldehyde dehydrogenase (EC 1.2.1.46), encoded by leu:Leucomu_03710.